A KEGG organism pathway
Organism: Mycobacterium tuberculosis Haarlem (Prokaryotes > Bacteria > Actinomycetota > Mycobacterium)
The steps and any description are KEGG's general ones. This genome's genes are matched to them by orthology.

Reaction sequence 1
1) alpha-D-Glucose => alpha-D-Glucose 6-phosphate. ATP + alpha-D-Glucose <=> ADP + alpha-D-Glucose 6-phosphate (R01786, EC 2.7.1.2). Catalysed by glucokinase: TBHG_03907. Alternatively: Polyphosphate + alpha-D-Glucose <=> Polyphosphate + alpha-D-Glucose 6-phosphate (R02189, EC 2.7.1.63). Catalysed by polyphosphate glucokinase: TBHG_02638.
2) alpha-D-Glucose 6-phosphate <=> D-Fructose 6-phosphate (R13199, EC 5.3.1.9). Catalysed by glucose-6-phosphate isomerase: TBHG_00930.
3) D-Fructose 6-phosphate => D-Fructose 1,6-bisphosphate. ATP + D-Fructose 6-phosphate <=> ADP + D-Fructose 1,6-bisphosphate (R00756, EC 2.7.1.11). Catalysed by 6-phosphofructokinase 2: TBHG_01988; ATP-dependent phosphofructokinase / diphosphate-dependent phosphofructokinase: TBHG_02942.
4) D-Fructose 1,6-bisphosphate <=> Glycerone phosphate + D-Glyceraldehyde 3-phosphate (R01068, EC 4.1.2.13). Catalysed by fructose-bisphosphate aldolase, class II: TBHG_00358.
5) Glycerone phosphate <=> D-Glyceraldehyde 3-phosphate. D-Glyceraldehyde 3-phosphate <=> Glycerone phosphate (R01015, EC 5.3.1.1). Catalysed by triosephosphate isomerase (TIM): TBHG_01416.
6) D-Glyceraldehyde 3-phosphate <=> 3-Phospho-D-glyceroyl phosphate. D-Glyceraldehyde 3-phosphate + Orthophosphate + NAD+ <=> 3-Phospho-D-glyceroyl phosphate + NADH + H+ (R01061, EC 1.2.1.12). Catalysed by glyceraldehyde 3-phosphate dehydrogenase (phosphorylating): TBHG_01414.
7) 3-Phospho-D-glyceroyl phosphate <=> 3-Phospho-D-glycerate. ATP + 3-Phospho-D-glycerate <=> ADP + 3-Phospho-D-glyceroyl phosphate (R01512, EC 2.7.2.3). Catalysed by phosphoglycerate kinase: TBHG_01415.
8) 3-Phospho-D-glycerate <=> 2-Phospho-D-glycerate. 2-Phospho-D-glycerate <=> 3-Phospho-D-glycerate (R01518, EC 5.4.2.11). Catalysed by 2,3-bisphosphoglycerate-dependent phosphoglycerate mutase: TBHG_00487.
9) 2-Phospho-D-glycerate <=> Phosphoenolpyruvate. 2-Phospho-D-glycerate <=> Phosphoenolpyruvate + H2O (R00658, EC 4.2.1.11). Catalysed by enolase 1/2/3: TBHG_01007.
10) Phosphoenolpyruvate => Pyruvate. ATP + Pyruvate <=> ADP + Phosphoenolpyruvate (R00200, EC 2.7.1.40). Catalysed by pyruvate kinase: TBHG_01578.

Reaction sequence 2
1) Oxaloacetate => Phosphoenolpyruvate. GTP + Oxaloacetate <=> GDP + Phosphoenolpyruvate + CO2 (R00431, EC 4.1.1.32). Catalysed by phosphoenolpyruvate carboxykinase (GTP): TBHG_00211. Alternatively: ITP + Oxaloacetate <=> IDP + Phosphoenolpyruvate + CO2 (R00726, EC 4.1.1.32). Catalysed by phosphoenolpyruvate carboxykinase (GTP): TBHG_00211.
2) Phosphoenolpyruvate <=> 2-Phospho-D-glycerate. Reaction R00658 (TBHG_01007), as in step 9 of reaction sequence 1.
3) 2-Phospho-D-glycerate <=> 3-Phospho-D-glycerate. Reaction R01518 (TBHG_00487), as in step 8 of reaction sequence 1.
4) 3-Phospho-D-glycerate <=> 3-Phospho-D-glyceroyl phosphate. Reaction R01512 (TBHG_01415), as in step 7 of reaction sequence 1.
5) 3-Phospho-D-glyceroyl phosphate <=> D-Glyceraldehyde 3-phosphate. Reaction R01061 (TBHG_01414), as in step 6 of reaction sequence 1.
6) D-Glyceraldehyde 3-phosphate <=> Glycerone phosphate. Reaction R01015 (TBHG_01416), as in step 5 of reaction sequence 1.
7) Glycerone phosphate + D-Glyceraldehyde 3-phosphate <=> D-Fructose 1,6-bisphosphate. Reaction R01068 (TBHG_00358), as in step 4 of reaction sequence 1.
8) D-Fructose 1,6-bisphosphate => D-Fructose 6-phosphate. D-Fructose 1,6-bisphosphate + H2O <=> D-Fructose 6-phosphate + Orthophosphate (R00762, EC 3.1.3.11). Catalysed by fructose-1,6-bisphosphatase II: TBHG_01083.

Reaction sequence 3
1) Pyruvate + Thiamin diphosphate => 2-(alpha-Hydroxyethyl)thiamine diphosphate. Pyruvate + Thiamin diphosphate <=> 2-(alpha-Hydroxyethyl)thiamine diphosphate + CO2 (R00014, EC 1.2.4.1). Catalysed by pyruvate dehydrogenase E1 component: TBHG_02193.
2) 2-(alpha-Hydroxyethyl)thiamine diphosphate + Enzyme N6-(lipoyl)lysine <=> [Dihydrolipoyllysine-residue acetyltransferase] S-acetyldihydrolipoyllysine + Thiamin diphosphate (R03270, EC 1.2.4.1). Catalysed by pyruvate dehydrogenase E1 component: TBHG_02193.
3) [Dihydrolipoyllysine-residue acetyltransferase] S-acetyldihydrolipoyllysine <=> Acetyl-CoA + Enzyme N6-(dihydrolipoyl)lysine. Acetyl-CoA + Enzyme N6-(dihydrolipoyl)lysine <=> CoA + [Dihydrolipoyllysine-residue acetyltransferase] S-acetyldihydrolipoyllysine (R02569, EC 2.3.1.12). Catalysed by pyruvate dehydrogenase E2 component (dihydrolipoyllysine-residue acetyltransferase): TBHG_02167.
Alternative to steps 1-3: Pyruvate => Acetyl-CoA. Pyruvate + CoA + NAD+ <=> Acetyl-CoA + CO2 + NADH + H+ (R00209, EC 1.2.1.104). Catalysed by pyruvate dehydrogenase E1 component: TBHG_02193; dihydrolipoyl dehydrogenase: TBHG_00459; pyruvate dehydrogenase E2 component (dihydrolipoyllysine-residue acetyltransferase): TBHG_02167. Alternatively: 2 Reduced ferredoxin + Acetyl-CoA + CO2 + 2 H+ <=> 2 Oxidized ferredoxin + Pyruvate + CoA (R01196, EC 1.2.7.11). Catalysed by 2-oxoglutarate/2-oxoacid ferredoxin oxidoreductase subunit alpha: TBHG_02395; 2-oxoglutarate/2-oxoacid ferredoxin oxidoreductase subunit beta: TBHG_02394.
4) Enzyme N6-(dihydrolipoyl)lysine <=> Enzyme N6-(lipoyl)lysine. Enzyme N6-(dihydrolipoyl)lysine + NAD+ <=> Enzyme N6-(lipoyl)lysine + NADH + H+ (R07618, EC 1.8.1.4). Catalysed by dihydrolipoyl dehydrogenase: TBHG_00459.

Further reactions
beta-D-Glucose => beta-D-Glucose 6-phosphate. ATP + beta-D-Glucose <=> ADP + beta-D-Glucose 6-phosphate (R01600, EC 2.7.1.2). Catalysed by glucokinase: TBHG_03907.
beta-D-Glucose => beta-D-Glucose 6-phosphate. Polyphosphate + beta-D-Glucose <=> Polyphosphate + beta-D-Glucose 6-phosphate (R02187, EC 2.7.1.63). Catalysed by polyphosphate glucokinase: TBHG_02638.
alpha-D-Glucose 6-phosphate <=> beta-D-Glucose 6-phosphate (R02739, EC 5.3.1.9). Catalysed by glucose-6-phosphate isomerase: TBHG_00930.
alpha-D-Glucose 6-phosphate <=> beta-D-Fructose 6-phosphate (R02740, EC 5.3.1.9). Catalysed by glucose-6-phosphate isomerase: TBHG_00930.
D-Fructose 6-phosphate <=> D-Fructose 1,6-bisphosphate. Diphosphate + D-Fructose 6-phosphate <=> Orthophosphate + D-Fructose 1,6-bisphosphate (R00764, EC 2.7.1.90). Catalysed by ATP-dependent phosphofructokinase / diphosphate-dependent phosphofructokinase: TBHG_02942.
Pyruvate <=> Phosphoenolpyruvate. ATP + Pyruvate + Orthophosphate <=> AMP + Phosphoenolpyruvate + Diphosphate (R00206, EC 2.7.9.1). Catalysed by pyruvate, orthophosphate dikinase: TBHG_01110.
Acetate => Acetyl-CoA. ATP + Acetate + CoA <=> AMP + Diphosphate + Acetyl-CoA (R00235, EC 6.2.1.1). Catalysed by acetyl-CoA synthetase: TBHG_03602.
Acetaldehyde <=> Acetate. Acetaldehyde + NAD+ + H2O <=> Acetate + NADH + H+ (R00710, EC 1.2.1.3). Catalysed by aldehyde dehydrogenase (NAD+): TBHG_00760, TBHG_00147, TBHG_00223.
Acetaldehyde <=> Acetate. Acetaldehyde + NADP+ + H2O <=> Acetate + NADPH + H+ (R00711, EC 1.2.1.-). Catalysed by aldehyde dehydrogenase: TBHG_00455.
Ethanol <=> Acetaldehyde. Ethanol + NADP+ <=> Acetaldehyde + NADPH + H+ (R00746, EC 1.1.1.2). Catalysed by alcohol dehydrogenase (NADP+): TBHG_02974.
Ethanol <=> Acetaldehyde. Ethanol + NAD+ <=> Acetaldehyde + NADH + H+ (R00754, EC 1.1.1.1). Catalysed by alcohol dehydrogenase: TBHG_01512; S-(hydroxymethyl)glutathione dehydrogenase / alcohol dehydrogenase: TBHG_00753; alcohol dehydrogenase, propanol-preferring: TBHG_01817.
D-Glucose 1-phosphate <=> alpha-D-Glucose 6-phosphate (R00959, EC 5.4.2.2). Catalysed by phosphoglucomutase: TBHG_02998.

The pathway described above: Glycolysis / Gluconeogenesis - Mycobacterium tuberculosis Haarlem
KEGG pathway mtul00010
Class: Metabolism > Carbohydrate metabolism

Modules complete in this genome
Glycolysis, core module involving three-carbon compounds (M00002)
Gluconeogenesis, oxaloacetate => fructose-6P (M00003)
Glycolysis (Embden-Meyerhof pathway), glucose => pyruvate (M00001)
Pyruvate oxidation, pyruvate => acetyl-CoA (M00307)
